778_or_mb1_mdr_rdr_dp_mb2_lib_bz_fix (JorgeAEP/JorgeEspejel_MasterThesis): Vitamins and Cofactor Biosynthesis
Organism: an organism or community that the file does not name
6 reactions and 6 genes.
The model file names no subsystems; reactions are grouped by the subsystem or pathway that their identifiers have in BiGG, VMH, KEGG or MetaCyc, so a group may be only a fragment of its pathway.

1. Acyl Carrier Protein Synthase, EC 3.6.1.-
   CoA + H2O → 2 H+ + Pantetheine 4'-phosphate + Adenosine 3',5'-bisphosphate  (cytosol)
   Genes: CMBLPF_02953

2. Adenosylcobinamide-phosphate synthase, EC 6.3.1.10
   Adenosyl-cobyric acid + 1-Aminopropan-2-ol + ATP → Adenosyl cobinamide + ADP + H+ + Phosphate  (cytosol)
   Genes: CMBLPF_02484 or CMBLPF_02485

3. Hydroxymethylpyrimidine kinase (CTP)
   4-Amino-5-hydroxymethyl-2-methylpyrimidine + CTP → 4-Amino-2-methyl-5-phosphomethylpyrimidine + CDP + H+  (cytosol)
   Genes: CMBLPF_00700

4. Hydroxymethylpyrimidine kinase (UTP)
   4-Amino-5-hydroxymethyl-2-methylpyrimidine + UTP → 4-Amino-2-methyl-5-phosphomethylpyrimidine + H+ + UDP  (cytosol)
   Genes: CMBLPF_00700

5. Hydroxymethylpyrimidine kinase (GTP)
   4-Amino-5-hydroxymethyl-2-methylpyrimidine + GTP → 4-Amino-2-methyl-5-phosphomethylpyrimidine + GDP + H+  (cytosol)
   Genes: CMBLPF_00700

6. 5,10-methylenetetrahydrofolate reductase (FADH2), EC 1.7.99.5
   FADH2 + H+ + 5,10-Methylenetetrahydrofolate → 5-Methyltetrahydrofolate + FAD  (cytosol)
   Genes: CMBLPF_02520 or CMBLPF_05157

Genes: CMBLPF_02953, CMBLPF_02484, CMBLPF_02485, CMBLPF_00700, CMBLPF_02520, CMBLPF_05157